One subsystem of model_Lplantarum_diamond_fast_sampler (BioSystemsUM/merlinv4_paper), a genome-scale metabolic model of Lactiplantibacillus plantarum WCFS1: 6 reactions and 9 genes.

- Hydrogen sulfide + O-Succinyl-L-homoserine <-> Succinate + L-Homocysteine in the inside. O-Succinyl-L-homoserine + Hydrogen sulfide <=> L-Homocysteine + Succinate (EC 2.5.1.48), encoded by lp_0255 or lp_2634.
- L-Serine + Acetyl-CoA <-> O-Acetyl-L-serine + CoA in the inside. L-Serine + Acetyl-CoA <=> O-Acetyl-L-serine + CoA (EC 2.3.1.30), encoded by lp_0254.
- Hydrogen sulfide + O-Acetyl-L-serine <-> Acetate + L-Cysteine in the inside. O-Acetyl-L-serine + Hydrogen sulfide <=> L-Cysteine + Acetate (EC 2.5.1.65, 2.5.1.47), encoded by lp_2536 or lp_0256.
- ATP + Sulfate <-> Diphosphate + Adenylyl sulfate in the inside. ATP + Sulfate <=> Diphosphate + Adenylyl sulfate (EC 2.7.7.4), encoded by lp_1378.
- H2O + 3'-Phosphoadenylyl sulfate <-> Orthophosphate + Adenylyl sulfate in the inside. 3'-Phosphoadenylyl sulfate + H2O <=> Adenylyl sulfate + Orthophosphate (EC 3.1.3.7), encoded by lp_1380 or lp_2279.
- ATP + Adenylyl sulfate <-> ADP + 3'-Phosphoadenylyl sulfate in the inside. ATP + Adenylyl sulfate <=> ADP + 3'-Phosphoadenylyl sulfate (EC 2.7.1.25), encoded by lp_1379.

Subsystem: Sulfur metabolism